Cysteine and methionine metabolism in Cyanothece sp. (strain PCC 8802)
Subsystem of Path2Models BMID000000141964, a genome-scale metabolic model of Cyanothece sp. (strain PCC 8802). It holds 35 reactions and 58 genes.
The model assigns no subsystems; reactions are grouped by the KEGG pathway of their KEGG reaction, so a group may be only a fragment of its pathway. Arrows are two-way because the pipeline did not curate directions.

- ATP + L-aspartate(1-) ⇌ 4-phosphonato-L-aspartic acid(2-) + ADP in the intracellular. ATP:L-aspartate 4-phosphotransferase (EC 2.7.2.4), encoded by Cyan8802_1175 or MetaCyc_GJC3_356_MONOMER or MetaCyc_GJC3_357_MONOMER or MetaCyc_GJC3_1183_MONOMER.
- H(+) + 4-phosphonato-L-aspartic acid(2-) + NADPH ⇌ L-aspartate 4-semialdehyde + NADP(+) + phosphate in the intracellular. L-Aspartate-4-semialdehyde:NADP+ oxidoreductase (phosphorylating) (EC 1.2.1.11), encoded by Cyan8802_3170 or MetaCyc_GJC3_3200_MONOMER.
- H(+) + NADH(2-) + L-aspartate 4-semialdehyde ⇌ L-homoserine zwitterion + NAD(+) in the intracellular. L-Homoserine:NAD+ oxidoreductase (EC 1.1.1.3), encoded by Cyan8802_0827.
- H(+) + L-aspartate 4-semialdehyde + NADPH ⇌ L-homoserine zwitterion + NADP(+) in the intracellular. L-homoserine:NADP+ oxidoreductase (EC 1.1.1.3), encoded by Cyan8802_0827 or MetaCyc_GJC3_832_MONOMER.
- CoA + O-acetyl-L-homoserine zwitterion ⇌ acetyl-CoA(4-) + L-homoserine zwitterion in the intracellular. Acetyl-CoA:L-homoserine O-acetyltransferase (EC 2.3.1.31), no gene assigned.
- CoA + O-acetyl-L-serine zwitterion ⇌ acetyl-CoA(4-) + L-serine in the intracellular. acetyl-CoA:L-serine O-acetyltransferase (EC 2.3.1.30), encoded by Cyan8802_1165 or Cyan8802_1807 or Cyan8802_4354 or MetaCyc_GJC3_1173_MONOMER or MetaCyc_GJC3_1818_MONOMER.
- H2O + L-cystathionine dizwitterion ⇌ homocysteine zwitterion + L-serine in the intracellular. L-serine hydro-lyase (adding homocysteine; L-cystathionine-forming) (EC 4.2.1.22), encoded by MetaCyc_GJC3_447_MONOMER or MetaCyc_GJC3_2152_MONOMER.
- L-methionine zwitterion + (6S)-5,6,7,8-tetrahydrofolate ⇌ homocysteine zwitterion + 5-methyltetrahydrofolate(2-) in the intracellular. 5-Methyltetrahydrofolate:L-homocysteine S-methyltransferase (EC 2.1.1.13, 2.1.1.14), encoded by Cyan8802_3611 or MetaCyc_GJC3_3650_MONOMER.
- S-adenosyl-L-homocysteine + H2O ⇌ homocysteine zwitterion + adenosine in the intracellular. S-Adenosyl-L-homocysteine hydrolase (EC 3.3.1.1), encoded by Cyan8802_2416 or MetaCyc_GJC3_2434_MONOMER.
- H(+) + S-adenosyl-L-homocysteine + L-methionine zwitterion ⇌ homocysteine zwitterion + S-adenosyl-L-methionine in the intracellular. S-Adenosyl-L-methionine:L-homocysteine S-methyltransferase (EC 2.1.1.-, 2.1.1.10), encoded by Cyan8802_3611.
- H(+) + S-adenosyl-L-methionine ⇌ CO(2) + S-adenosylmethioninaminium in the intracellular. S-adenosyl-L-methionine carboxy-lyase [(5-deoxy-5-adenosyl)(3-aminopropyl)methylsulfonium-forming] (EC 4.1.1.50), encoded by Cyan8802_1030 or MetaCyc_GJC3_1036_MONOMER.
- H(+) + spermidine(3+) + 5'-S-methyl-5'-thioadenosine ⇌ putrescine + S-adenosylmethioninaminium in the intracellular. S-adenosylmethioninamine:putrescine 3-aminopropyltransferase (EC 2.5.1.16), encoded by Cyan8802_2046 or MetaCyc_GJC3_2059_MONOMER.
- H(+) + 5'-S-methyl-5'-thioadenosine + spermine(4+) ⇌ spermidine(3+) + S-adenosylmethioninaminium in the intracellular. S-adenosylmethioninamine:spermidine 3-aminopropyltransferase (EC 2.5.1.16, 2.5.1.22), encoded by Cyan8802_2046 or MetaCyc_GJC3_2059_MONOMER.
- H2O + ATP + L-methionine zwitterion ⇌ diphosphate(3-) + S-adenosyl-L-methionine + phosphate in the intracellular. ATP:L-methionine S-adenosyltransferase (EC 2.5.1.6), encoded by Cyan8802_1858 or Cyan8802_3115 or MetaCyc_GJC3_1870_MONOMER or MetaCyc_GJC3_3143_MONOMER.
- H(+) + a DNA 5-methylcytosine + S-adenosyl-L-homocysteine ⇌ DNA-Cytosines + S-adenosyl-L-methionine in the intracellular. S-Adenosyl-L-methionine:DNA (cytosine-5-)-methyltransferase (EC 2.1.1.37), encoded by Cyan8802_0082 or Cyan8802_1018 or Cyan8802_2360 or Cyan8802_2666 or Cyan8802_3307 or Cyan8802_4356 or MetaCyc_GJC3_1024_MONOMER or MetaCyc_GJC3_2689_MONOMER or MetaCyc_GJC3_3340_MONOMER or MetaCyc_GJC3_82_MONOMER or MetaCyc_GJC3_2377_MONOMER or MetaCyc_GJC3_4406_MONOMER.
- homocysteine zwitterion + betaine ⇌ N,N-dimethylglycine zwitterion + L-methionine zwitterion in the intracellular. Trimethylaminoacetate:L-homosysteine S-methyltransferase (EC 2.1.1.5), encoded by Cyan8802_3611.
- homocysteine zwitterion + 5-methyltetrahydropteroyltri-L-glutamate(4-) ⇌ tetrahydropteroyltri-L-glutamate(4-) + L-methionine zwitterion in the intracellular. 5-Methyltetrahydropteroyltri-L-glutamate:L-homocysteine S-methyltransferase (EC 2.1.1.14), encoded by Cyan8802_3611 or MetaCyc_GJC3_3650_MONOMER.
- O-acetyl-L-homoserine zwitterion + hydrogen sulfide ⇌ homocysteine zwitterion + acetate in the intracellular. O-acetyl-L-homoserine:hydrogen sulfide S-(3-amino-3-carboxypropyl)transferase (EC 2.5.1.49, 4.2.99.10, 4.2.99.8), encoded by MetaCyc_GJC3_3650_MONOMER.
- acetate + L-cysteine zwitterion ⇌ O-acetyl-L-serine zwitterion + hydrogen sulfide in the intracellular. O3-acetyl-L-serine:hydrogen-sulfide 2-amino-2-carboxyethyltransferase (EC 2.5.1.47, 2.5.1.49, 2.5.1.65, 4.2.99.8), encoded by Cyan8802_0444 or Cyan8802_2138 or MetaCyc_GJC3_447_MONOMER or MetaCyc_GJC3_2152_MONOMER.
- H(+) + S-sulfo-L-cysteine + acetate ⇌ trioxidosulfanidosulfate(1-) + O-acetyl-L-serine zwitterion in the intracellular. O3-Acetyl-L-serine acetate-lyase (adding hydrogen sulfide) (EC 2.5.1.47, 2.5.1.48), encoded by MetaCyc_GJC3_447_MONOMER or MetaCyc_GJC3_2152_MONOMER.
- pyruvate + trioxidosulfanidosulfate(1-) ⇌ 3-mercaptopyruvate + HSO(3)(-) in the intracellular. 3-Mercaptopyruvate:cyanide sulfurtransferase (EC 2.8.1.2), encoded by Cyan8802_1872 or Cyan8802_4339.
- 2-oxoglutarate + L-cysteine zwitterion ⇌ 3-mercaptopyruvate + glutamate(1-) in the intracellular. L-cysteine:2-oxoglutarate aminotransferase (EC 2.6.1.1), encoded by Cyan8802_2382.
- 2-oxoglutarate + L-cysteine zwitterion ⇌ 3-mercaptopyruvate + L-glutamate in the intracellular. L-Cysteine:2-oxoglutarate aminotransferase (EC 2.6.1.1, 2.6.1.3), encoded by Cyan8802_2382.
- 2-oxoglutarate + L-cysteate(1-) ⇌ 3-sulfonatopyruvate(2-) + L-glutamate in the intracellular. L-cysteate:2-oxoglutarate aminotransferase (EC 2.6.1.1), encoded by Cyan8802_2382 or MetaCyc_GJC3_1233_MONOMER or MetaCyc_GJC3_2309_MONOMER or MetaCyc_GJC3_2399_MONOMER.
- 2-oxoglutarate + 3-sulfino-L-alanine ⇌ 3-sulfinyl-pyruvate + L-glutamate in the intracellular. 3-sulfino-L-alanine:2-oxoglutarate aminotransferase (EC 2.6.1.-, 2.6.1.1), encoded by Cyan8802_2382.
- homocysteine zwitterion + (S)-4,5-dihydroxypentane-2,3-dione ⇌ S-(5-deoxy-D-ribos-5-yl)-L-homocysteine zwitterion in the intracellular. S-(5-deoxy-D-ribos-5-yl)-L-homocysteine homocysteine-lyase [(4S)-4,5-dihydroxypentan-2,3-dione-forming] (EC 4.4.1.21), no gene assigned.
- adenine + S-(5-deoxy-D-ribos-5-yl)-L-homocysteine zwitterion ⇌ S-adenosyl-L-homocysteine + H2O in the intracellular. S-Adenosyl-L-homocysteine homocysteinylribohydrolase (EC 3.2.2.9), no gene assigned.
- S-methyl-5-thio-alpha-D-ribose 1-phosphate(2-) ⇌ S-methyl-5-thio-D-ribulose 1-phosphate(2-) in the intracellular. 5-Methylthio-5-deoxy-D-ribose-1-phosphate ketol-isomerase (EC 5.3.1.23), encoded by Cyan8802_2717 or MetaCyc_GJC3_2740_MONOMER.
- H2O + 5-(methylsulfanyl)-2,3-dioxopentyl phosphate(2-) ⇌ S-methyl-5-thio-D-ribulose 1-phosphate(2-) in the intracellular. S-methyl-5-thio-D-ribulose-1-phosphate hydro-lyase (EC 4.2.1.109), encoded by Cyan8802_1603 or MetaCyc_GJC3_1611_MONOMER.
- adenine + S-methyl-5-thio-alpha-D-ribose 1-phosphate(2-) ⇌ 5'-S-methyl-5'-thioadenosine + phosphate in the intracellular. S-methyl-5'-thioadenosine:phosphate S-methyl-5-thio-alpha-D-ribosyl-transferase (EC 2.4.2.28), encoded by Cyan8802_4047 or MetaCyc_GJC3_4096_MONOMER.
- H2O + L-cystathionine dizwitterion ⇌ NH4(+) + 2-oxobutanoate + L-cysteine zwitterion in the intracellular. L-cystathionine cysteine-lyase (deaminating; 2-oxobutanoate-forming) (EC 4.4.1.1), encoded by MetaCyc_GJC3_447_MONOMER.
- H2O + 5-(methylsulfanyl)-2,3-dioxopentyl phosphate(2-) ⇌ H(+) + 1,2-dihydroxy-3-keto-5-methylthiopentene + phosphate in the intracellular. 2-hydroxy-5-(methylthio)-3-oxopent-1-enyl phosphate phosphohydrolase (EC 3.1.3.77, 3.1.3.87), encoded by Cyan8802_1601 or MetaCyc_GJC3_1609_MONOMER.
- H(+) + 4-methylthio-2-oxobutanoate + formate ⇌ dioxygen + 1,2-dihydroxy-3-keto-5-methylthiopentene in the intracellular. 1,2-dihydroxy-5-(methylthio)pent-1-en-3-one:oxygen oxidoreductase (formate-forming) (EC 1.13.11.54), encoded by Cyan8802_1176 or MetaCyc_GJC3_1184_MONOMER.
- H(+) + dioxygen + 1,2-dihydroxy-3-keto-5-methylthiopentene ⇌ H(+) + 3-(methylthio)propionate + carbon monoxide(1+) + formate in the intracellular. 1,2-dihydroxy-5-(methylthio)pent-1-en-3-one:oxygen oxidoreductase (formate- and CO-forming) (EC 1.13.11.53), encoded by Cyan8802_1176.
- 5-(methylsulfanyl)-2,3-dioxopentyl phosphate(2-) ⇌ 5-(methylsulfanyl)-2,3-dioxopentyl phosphate(2-) in the intracellular. 2,3-diketo-5-methylthiopentyl-1-phosphate keto---enol-isomerase (EC 3.1.3.77, 5.3.2.-, 5.3.2.5), encoded by Cyan8802_2096.